SRR9220620.asm1 (Gibbons-Lab/2021_microbiome_course_data), a genome-scale metabolic model of an organism or community that the file does not name: subsystems with one or two reactions
The model file names no subsystems; reactions are grouped by the subsystem or pathway that their identifiers have in BiGG, VMH, KEGG or MetaCyc, so a group may be only a fragment of its pathway.

Alternate Carbon
- H+ + L-Lactaldehyde + NADPH ⇌ 1,3-Propanediol + NADP+ in the cytosol. 1,3-propanediol dehydrogenase, encoded by k141_63_22.

Pantothenate and CoA biosynthesis
- 2-Dehydropantoate ⇌ 3-Methyl-2-oxobutanoate + Formaldehyde in the cytosol. 2-dehydropantoate formaldehyde-lyase (3-methyl-2-oxobutanoate-forming) (EC 2.1.2.11, 4.1.2.12), encoded by k141_114_114.
- Beta-Alanine + ATP + (R)-Pantoate → AMP + H+ + (R)-Pantothenate + Diphosphate in the cytosol. Pantoate---beta-alanine ligase (EC 6.3.2.1), encoded by k141_114_113.

Ubiquinone and other terpenoid-quinone biosynthesis
- 2-Oxoglutarate + H+ + Isochorismate ⇌ 2-Succinyl-6-hydroxy-2,4-cyclohexadiene-1-carboxylate + CO2 + Pyruvate in the cytosol. 2 succinyl 6 hydroxy 2 4 cyclohexadiene 1 carboxylate synthase (EC 2.2.1.9, 2.5.1.64, 4.1.1.71, 4.1.3.-, 4.2.99.20), encoded by k141_108_88.
- All-trans-Heptaprenyl diphosphate + Isopentenyl diphosphate → All-trans-Octaprenyl diphosphate + Diphosphate in the cytosol. R05611, encoded by k141_83_81.

Alanine, aspartate and glutamate metabolism
- 2-Oxoglutarate + Beta-Alanine ⇌ L-Glutamate + Malonate semialdehyde in the cytosol. 3-Aminopropanoate 2-oxoglutarate aminotransferase, encoded by k141_129_4 or k141_42_132.

Aromatic Compounds Degradation, B Ketoadipate pathway
- 3-Oxoadipate + Succinyl-CoA → 3-Oxoadipyl-CoA + Succinate in the cytosol. 3-oxoadipate CoA-transferase (EC 2.8.3.6), encoded by k141_108_45 and k141_108_46.

Benzoate degradation
- CoA + 3-Oxoadipyl-CoA → Acetyl-CoA + Succinyl-CoA in the cytosol. 3-oxoadipyl-CoA thiolase (EC 2.3.1.16, 2.3.1.174), encoded by k141_107_81 or k141_132_5.

Urea cycle and metabolism of amino groups
- 4-Aminobutanal + H2O + NADP+ ⇌ 4-Aminobutanoate + 2 H+ + NADPH in the cytosol. 4-Aminobutyraldehyde:NAD+ oxidoreductase (EC 1.2.1.3), encoded by k141_17_6.

Cofactor and Prosthetic Group Biosynthesis, Thiamine Metabolism
- 4-Hydroxy-benzyl alcohol + NAD+ ⇌ 4-Hydroxybenzaldehyde + H+ + NADH in the cytosol. 4 hydroxy benzyl alcohol dehydrogenase, no gene assigned.

PHB byosynthesis
- Acetoacetyl-CoA + H+ + NADPH ⇌ (R)-3-Hydroxybutyryl-CoA + NADP+ in the cytosol. Acetoacetyl CoA reductase (EC 1.1.1.36), encoded by k141_123_115.

Aminosugars metabolism
- N-Acetyl-D-glucosamine 6-phosphate ⇌ N-Acetyl-D-glucosamine 1-phosphate in the cytosol. Phosphoacetylglucosamine mutase (EC 5.4.2.3), encoded by k141_83_92.

Amino acid metabolism: Valine, Leucine and Isoleucine biosynthesis
- 2-(alpha-Hydroxyethyl)thiamine diphosphate + Pyruvate → (S)-2-Acetolactate + Thiamine diphosphate in the cytosol. Acetolactate synthase (step 2), encoded by k141_114_60 or k141_114_61 or k141_114_94.

Alternate Carbon, Butanediol Metabolism
- R Acetoin + CoA + NAD+ → Acetaldehyde + Acetyl-CoA + H+ + NADH in the cytosol. Acetoin dehydrogenase, encoded by k141_114_96 or k141_48_28.

Vitamins & Cofactor Biosynthesis
- Adenosyl cobinamide + H2O ⇌ Adenosyl-cobyric acid + 1-Aminopropan-2-ol in the cytosol. MNXR85327 (EC 3.5.1.90), no gene assigned.

Thiamine metabolism
- 5-amino-1-(5-phospho-D-ribosyl)imidazole + 2 H+ → 4-Amino-5-hydroxymethyl-2-methylpyrimidine + Glycolaldehyde + Phosphate in the cytosol. 4 amino 5 hydroxymethyl 2 methylpyrimidine synthetase, encoded by k141_173_13.
- L-Cysteine + 1-deoxy-D-xylulose + Oxidized ferredoxin + L-Tyrosine → 4-Hydroxy-benzyl alcohol + 4-Methyl-5-(2-hydroxyethyl)-thiazole + CO2 + Reduced ferredoxin + H2O + 2 H+ + Ammonium + Pyruvate in the cytosol. Thiazole synthesis from xylulose, encoded by k141_173_17.

Coenzymes and prosthetic groups
- 5-amino-1-(5-phospho-D-ribosyl)imidazole + H2O → 4-Amino-5-hydroxymethyl-2-methylpyrimidine + Glycolaldehyde + 0.5 O2 + Phosphate in the cytosol. 4 amino 5 hydroxymethyl 2 methylpyrimidine synthetase, encoded by k141_173_13.
- Dethiobiotin + 2 Sulfur → Biotin + Hydrogen sulfide in the cytosol. Biotin synthase (EC 2.8.1.6), encoded by k141_53_26.

IMP Biosynthesis
- 5-amino-1-(5-phospho-D-ribosyl)imidazole + CO2 ⇌ 5-amino-1-(5-phospho-D-ribosyl)imidazole-4-carboxylate + H+ in the cytosol. Phosphoribosylaminoimidazole carboxylase (EC 4.1.1.21), encoded by k141_159_13 or (k141_159_13 and k141_159_14).

Stickland Reaction
- (S)-3-Methyl-2-oxopentanoate + L-Glutamate ⇌ 2-Oxoglutarate + L-Isoleucine in the cytosol. Branched-chain-amino-acid transaminase, encoded by k141_103_6.
- 2-Oxoglutarate + D-Alanine ⇌ D-Glutamate + Pyruvate in the cytosol. D-alanine transaminase (EC 2.6.1.21), encoded by k141_103_6 or k141_146_11.

Ubiquinone Biosynthesis
- 2-Demethylmenaquinone 8 + S-Adenosyl-L-methionine + H+ → S-Adenosyl-L-homocysteine + Menaquinol 8 in the cytosol. S-adenosylmethione:2-demthylmenaquinone methyltransferase (menaquinone 8), encoded by k141_103_69.

beta-Alanine metabolism
- L-Carnosine + H2O → Beta-Alanine + L-Histidine in the cytosol. Nalpha-(beta-alanyl)-L-histidine hydrolase IR, encoded by k141_153_13.
- Beta-Alanine + Pyruvate ⇌ L-Alanine + Malonate semialdehyde in the cytosol. B alanine pyruvate aminotransferase (EC 2.6.1.18), encoded by k141_53_25.

Cofactor and Prosthetic Group Biosynthesis, Pantothenate and CoA Biosynthesis
- ATP + H+ + Pantetheine 4'-phosphate → Dephospho-CoA + Diphosphate in the cytosol. ATP:pantetheine-4'-phosphate adenylyltransferase (EC 2.7.7.3), encoded by k141_52_106.

Urea cycle/amino group metabolism
- L-Arginine + H2O → Ornithine + Urea in the cytosol. Arginase (EC 3.5.3.1), encoded by k141_14_29.

ARG transport
- L-Arginine [extracellular space] + Ornithine [cytosol] ⇌ L-Arginine [cytosol] + Ornithine [extracellular space]. Arginine/ornithine antiporter, encoded by k141_57_26.

Alternate Carbon and Nitrogen source, Ectoine Metabolism
- L-2,4-Diaminobutanoate + 2-Oxoglutarate + H+ ⇌ L-Aspartate 4-semialdehyde + L-Glutamate in the cytosol. DABA aminotransferase, encoded by k141_42_132.
- L-Aspartate 4-semialdehyde + H2O + NADP+ → L-Aspartate + 2 H+ + NADPH in the cytosol. L aspartate semialdehyde dehydrogenase  NADP, encoded by k141_129_3.

Cell Envelope Biosynthesis, Cellulose Metabolism
- Cellobiose + H2O → 2 D-Glucose in the periplasm. Beta glucosidase  periplasmic, encoded by k141_135_23.

Alternate Carbon and Nitrogen source, Nucleotide Metabolism
- 3-Ureidoisobutyrate + H2O + 2 H+ → L-3-Amino-isobutanoate + CO2 + Ammonium in the cytosol. Beta ureidopropionase, no gene assigned.

ROS Detoxification
- 2 Hydrogen peroxide → 2 H2O + O2 in the cytosol. Catalase (EC 1.11.1.21, 1.11.1.6), encoded by k141_131_37 or k141_157_63.
- 2 H+ + 2 Superoxide anion → Hydrogen peroxide + O2 in the cytosol. Superoxide dismutase (EC 1.15.1.1), encoded by k141_157_28 or k141_57_79.

Glycerolipid Synthesis
- CDP-Diacylglycerol Hp specific + H2O → CMP + 2 H+ + Phosphatidic acid Hp specific in the cytosol. CDAPPA HP (EC 3.6.1.26), encoded by k141_157_38.
- CTP + H+ + Phosphatidic acid Hp specific ⇌ CDP-Diacylglycerol Hp specific + Diphosphate in the cytosol. DASYN HP (EC 2.7.7.41), encoded by k141_114_155.

Other Amino Acid Metabolism
- Choline + NAD+ → Betaine aldehyde + H+ + NADH in the cytosol. Choline dehydrogenase (EC 1.1.1.1), encoded by k141_105_9 or k141_17_5 or k141_42_67.
- H+ + Ammonium hydroxide ⇌ H2O + Ammonium in the cytosol. NH4OH dissociation, no gene assigned.

Carbon metabolism
- Carbon monoxide + 2 Oxidized ferredoxin + H2O ⇌ CO2 + 2 Reduced ferredoxin + 2 H+ in the cytosol. MNXR26399, encoded by k141_115_64 and k141_115_66.

Sulfite metabolism
- Hydrogen cyanide + Thiosulfate → H+ + Sulfite + Thiocyanate in the cytosol. Cyanide sulfurtransferase (EC 2.8.1.1), encoded by k141_129_10 or k141_131_62 or k141_78_28 or k141_97_55.
- Mercaptopyruvate + Sulfite → Pyruvate + Thiosulfate in the cytosol. 3-Mercaptopyruvate:Cyanide Sulfurtransferase, encoded by k141_131_62.

UTP/CTP de novo Synthesis
- (S)-Dihydroorotate + Menaquinone 6 → Menaquinol 6 + Orotate in the cytosol. DHORD3 (EC 1.3.3.1), encoded by k141_28_8.

Phenylacetyl-CoA pathway
- 1,2-Dihydroxy-1,2-dihydrophenylacetyl-CoA + CoA + 2 H2O → (3S)-3-Hydroxyadipyl-CoA + Acetyl-CoA + Hydrogen + H+ in the cytosol. 1,2-Dihydroxy-1,2-dihydrophenylacetyl-CoA Hydratase/Isomerase/Ketothiolase complex, encoded by k141_132_15 and k141_132_5 and k141_132_8.
- (3S)-3-Hydroxyadipyl-CoA → Hydrogen + 3-Oxoadipyl-CoA in the cytosol. 3-hydroxyadipyl-CoA dehydrogenase, encoded by k141_132_7 and k141_132_9.

Alternate Carbon, Ascorbate and Aldarate Metabolism
- 2,5-diketo-D-gluconate + H+ + NADPH → 2-Dehydro-D-gluconate + NADP+ in the cytosol. 2 5 diketo D gluconate reductase, encoded by k141_101_13.

Methionine Salvage
- 2,3-diketo-5-methylthio-1-phosphopentane + H2O → 1,2-Dihydroxy-5-(methylthio)pent-1-en-3-one + Phosphate in the cytosol. Enolase-phosphatase E1 (EC 3.1.3.77), no gene assigned.

Methane metabolism
- Formate + NAD+ → CO2 + NADH in the cytosol. Formate dehydrogenase (EC 1.2.1.2), encoded by k141_105_8 or k141_24_3 or k141_56_27 or k141_57_9 or k141_97_20 or (k141_157_15 and k141_24_3) or (k141_157_10 and k141_157_11 and k141_157_12 and k141_157_13).

Photosynthesis
- 2 Reduced ferredoxin + H+ + NADP+ ⇌ 2 Oxidized ferredoxin + NADPH in the cytosol. Ferredoxin---NADP+ reductase (EC 1.18.1.2), encoded by k141_48_26 or (k141_28_10 and k141_48_26).

Cholesterol metabolism
- Farnesyl diphosphate + Isopentenyl diphosphate → Geranylgeranyl diphosphate + Diphosphate in the cytosol. Farnesyltranstransferase (EC 2.5.1.29), encoded by k141_112_48 or k141_114_153 or k141_83_81.

Putative Transporters
- D-Glucarate [extracellular space] + H+ [extracellular space] → D-Glucarate [cytosol] + H+ [cytosol]. D-glucarate transport via proton symport, reversible, encoded by k141_107_28.
- 4-Aminobutanoate [cytosol] + L-Glutamate [extracellular space] ⇌ 4-Aminobutanoate [extracellular space] + L-Glutamate [cytosol]. 4-aminobutyrate/glutamate antiport, encoded by k141_35_2.

Glucan Metabolism
- Beta-1,3/1,4-glucan (Barley, n=4, Glc beta1->3,4 Glc) + 3 H2O → 4 D-Glucose in the cytosol. Glucan hydrolysis by beta-1,4- and beta-1,3 glucosidase, encoded by k141_135_23.
- Beta-1,3/1,4-glucan (Barley, n=6, Glc beta1->3,4 Glc) + 5 H2O → 6 D-Glucose in the cytosol. Glucan hydrolysis by beta-1,4- and beta-1,3 glucosidase, encoded by k141_135_23.

Calvin cycle/Pentose phosphate pathway
- (R)-S-Lactoylglutathione ⇌ Reduced glutathione + Methylglyoxal in the cytosol. Glyoxalase I; Ni-dependent (EC 4.4.1.5), encoded by k141_57_74.

Hydrogen production
- H+ + NADPH ⇌ Hydrogen + NADP+ in the cytosol. Bidirectional [NiFe] Hydrogenase (EC 1.12.1.3, 1.12.1.5), encoded by k141_108_104 and k141_28_35.

Teichoic acid biosynthesis
- All trans Hexaprenyl diphosphate + Isopentenyl diphosphate → All-trans-Heptaprenyl diphosphate + Diphosphate in the cytosol. Trans-hexaprenyltranstransferase (EC 2.5.1.-), encoded by k141_83_81.

Tyrosine metabolism
- 2-Hydroxyhepta-2-4-dienedioate ⇌ 2-Oxohept-3-ene-1,7-dioate in the cytosol. 2-hydroxyhepta-2,4-diene-1,7-dioate isomerase, encoded by k141_133_62.
- 2-Oxohept-3-ene-1,7-dioate + H2O → 2,4-Dihydroxyhept-2-enedioate in the cytosol. 2-oxo-hept-3-ene-1,7-dioate hydratase (EC 4.2.1.-), encoded by k141_133_66.

Transport of unknown mechanism
- Isobutanol [cytosol] → Isobutanol [extracellular space]. IBTOLt, no gene assigned.
- Phosphate [cytosol] → Phosphate [extracellular space]. Inorganic phosphate exchange, diffusion, encoded by k141_128_9.

Citrate cycle (TCA cycle)
- Isocitrate + NAD+ ⇌ 2-Oxoglutarate + CO2 + NADH in the cytosol. Isocitrate dehydrogenase (NAD) (EC 1.1.1.286, 1.1.1.41), encoded by k141_132_147.

Fatty acid elongation
- Acetyl-CoA + 20 H+ + 7 Malonyl CoA + 14 NADPH → 7 CO2 + 8 CoA + 6 H2O + Hexadecanoate (n-C16:0) + 14 NADP+ in the cytosol. B-ketoacyl synthetase (palmitate, n-C16:0) (EC 2.3.1.41, 2.3.1.85), encoded by (k141_132_104 and k141_132_108) or (k141_132_105 and k141_132_106 and k141_132_108 and k141_42_119) or (k141_114_160 and k141_132_104 and k141_132_105 and k141_132_106 and k141_132_108 and k141_57_41).

Laminarine Metabolism
- H2O + Laminaribiose → 2 D-Glucose in the cytosol. Laminaribiase, encoded by k141_135_23.

Cofactor and Prosthetic Group Biosynthesis, Terpenoid backbone biosynthesis
- 2-C-methyl-D-erythritol 4-phosphate + CTP + H+ → 4-(cytidine 5'-diphospho)-2-C-methyl-D-erythritol + Diphosphate in the cytosol. 2-C-methyl-D-erythritol 4-phosphate cytidylyltransferase, encoded by k141_80_53.

Inositol phosphate metabolism
- D-Glucose 6-phosphate → 1D-myo-Inositol 1-phosphate in the cytosol. Myo Inositol 1 phosphate synthase (EC 5.5.1.4), encoded by k141_108_250.

1 2 Propanediol Catabolism
- CoA + NAD+ + Propanal → H+ + NADH + Propanoyl-CoA in the cytosol. Methylmalonate-semialdehyde dehydrogenase (propanol) (EC 1.2.1.87), encoded by k141_108_312 or k141_158_30.

Inositol Metabolism
- CoA + Malonate semialdehyde + NAD+ → Acetyl-CoA + CO2 + NADH in the cytosol. Methylmalonate-semialdehyde dehydrogenase (malonic semialdehyde) (EC 1.2.1.18, 1.2.1.27), encoded by k141_108_312.

Mannitol Metabolism
- D-Mannitol + NAD+ → D-Fructose + H+ + NADH in the cytosol. Mannitol dehydrogenase (fructose) (EC 1.1.1.11, 1.1.1.67), encoded by k141_133_57.
- D-Mannitol + NAD+ ⇌ H+ + D-Mannose + NADH in the cytosol. Mannitol dehydrogenase (EC 1.1.1.255), encoded by k141_133_57.

Cofactor biosynthesis: Folate biosynthesis
- 2 H+ + 5,10-Methylenetetrahydrofolate + NADPH → 5-Methyltetrahydrofolate + NADP+ in the cytosol. 5, 10 methylenetetrahydrofolate reductase NADPH (EC 1.5.1.20), encoded by k141_92_9.

Nitrite metabolism
- Reduced ferredoxin + 2 H+ + Nitrate → Oxidized ferredoxin + H2O + Nitrite in the cytosol. NAR_syn_2, encoded by k141_57_9.
- Nitrate + Reduced thioredoxin → H2O + Nitrite + Oxidized thioredoxin in the cytosol. NTRARz, encoded by k141_116_25.

Other
- H+ + Ammonia ⇌ Ammonium in the cytosol. Ammomnium proton dissociation, spontaneous (no gene).

NO3 transport
- Nitrate [extracellular space] ⇌ Nitrate [cytosol]. Nitrate transport, extracellular, encoded by k141_108_69 or k141_133_68.

Biomass and maintenance functions
- ATP + H2O → ADP + H+ + Phosphate in the cytosol. Nucleoside-triphosphatase (ATP) (EC 3.6.1.15, 3.6.1.3, 3.6.1.5, 3.6.1.8, 3.6.3.1, 3.6.3.10, 3.6.3.11, 3.6.3.12, 3.6.3.14, 3.6.3.15, 3.6.3.16, 3.6.3.17, 3.6.3.18, 3.6.3.19, 3.6.3.2, 3.6.3.20, 3.6.3.21, 3.6.3.22, 3.6.3.23, 3.6.3.24, 3.6.3.25, 3.6.3.26, 3.6.3.27, 3.6.3.28, 3.6.3.29, 3.6.3.3, 3.6.3.30, 3.6.3.31, 3.6.3.32, 3.6.3.33, 3.6.3.34, 3.6.3.35, 3.6.3.36, 3.6.3.37, 3.6.3.38, 3.6.3.39, 3.6.3.4, 3.6.3.40, 3.6.3.41, 3.6.3.42, 3.6.3.43, 3.6.3.44, 3.6.3.46, 3.6.3.47, 3.6.3.48, 3.6.3.49, 3.6.3.5, 3.6.3.50, 3.6.3.51, 3.6.3.52, 3.6.3.53, 3.6.3.54, 3.6.3.6, 3.6.3.7, 3.6.3.8, 3.6.3.9, 3.6.4.1, 3.6.4.10, 3.6.4.11, 3.6.4.12, 3.6.4.13, 3.6.4.2, 3.6.4.3, 3.6.4.4, 3.6.4.5, 3.6.4.6, 3.6.4.7, 3.6.4.8, 3.6.4.9), encoded by k141_123_29 or k141_133_2.
- ATP + H2O → ADP + H+ + Phosphate in the cytosol. ATP maintenance requirement (EC 3.6.1.15, 3.6.1.3, 3.6.1.5), no gene assigned.

Porphyrin and chlorophyll metabolism
- Dihydrosirohydrochlorin + NADP+ → H+ + NADPH + Sirohydrochlorin in the cytosol. PC2DHG, encoded by k141_39_31.

Gluconeogenesis
- H+ + Lipoamide + Pyruvate → S-Acetyldihydrolipoamide + CO2 in the cytosol. Pyruvate dehydrogenase (lipoamide) (EC 1.2.4.1), encoded by k141_114_94 or (k141_114_94 and k141_15_22) or (k141_114_94 and k141_15_22 and k141_97_76).
- S-Acetyldihydrolipoamide + CoA ⇌ Acetyl-CoA + Dihydrolipoamide in the cytosol. Pyruvate dehydrogenase (dihydrolipoamide) reversible (EC 2.3.1.12, 2.3.1.168), encoded by k141_114_95 or k141_15_22.

Aromatic Compounds Degradation, Phenylacetyl CoA Catabolom
- Phenylethyl alcohol + Pyrroloquinoline-quinone + H+ → Phenylacetaldehyde + Reduced pyrroloquinoline-quinone in the periplasm. PhenylethylalcoholPQQ oxidoreductase, encoded by k141_114_104.

Pyruvate metabolism/TCA Reactions
- Bicarbonate + Phosphoenolpyruvate → Oxaloacetate + Phosphate in the cytosol. Phosphoenolpyruvate carboxylase, encoded by k141_157_76.

Glyoxylate Biosynthesis
- L 1 Pyrroline 3 hydroxy 5 carboxylate + H2O + H+ ⇌ L 4 Hydroxyglutamate semialdehyde in the cytosol. PHCHGS, no gene assigned.

Aromatic Compounds Degradation, Homogentisate pathway
- O2 + L-Phenylalanine + Tetrahydromonapterin → Dihydromonapterin + H2O + L-Tyrosine in the cytosol. L Phenylalanine tetrahydrobiopterinoxygen oxidoreductase  Tetrahydromonapterin, no gene assigned.

Phosphonate and phosphate metabolism
- H2O + NAD+ + Phosphonate ⇌ 3 H+ + NADH + Phosphate in the cytosol. PHNO, encoded by k141_56_48 or k141_56_49.

CoA Biosynthesis
- D-4'-Phosphopantothenate + ATP + L-Cysteine → N-((R)-4-Phosphopantothenoyl)-L-cysteine + AMP + H+ + Diphosphate in the cytosol. 4'-Phosphopantothenate:L-cysteine ligase (EC 6.3.2.5), encoded by k141_52_101.

Translation
- Alpha-D-Ribose 5-phosphate + Uracil → H2O + Pseudouridine 5 phosphate in the cytosol. Pseudouridylate synthase, encoded by k141_132_99 or k141_16_26.

Vitamin B6 metabolism
- O2 + Pyridoxine → Hydrogen peroxide + Pyridoxal in the cytosol. Pyridoxine oxidase (EC 1.1.3.12, 1.4.3.5), encoded by k141_105_9.
- H+ + NADPH + Pyridoxal → NADP+ + Pyridoxine in the cytosol. Pyridoxine:NADP+ 4-oxidoreductase (EC 1.1.1.65), encoded by k141_112_46 or k141_146_10.

Raffinose Metabolism
- H2O + Raffinose → D-Fructose + Melibiose in the cytosol. Raffinose hydrolyzing enzyme (EC 3.2.1.26), no gene assigned.

superoxide radicals degradation
- 2 H+ + 2 Superoxide anion → Hydrogen peroxide + O2 in the periplasm. Superoxide dismutase (EC 1.15.1.1), encoded by k141_57_69.

FUM transport
- Fumarate [extracellular space] + Succinate [cytosol] ⇌ Fumarate [cytosol] + Succinate [extracellular space]. Succinate:fumarate antiporter, encoded by k141_123_4.

Sulfur Cysteine and methionine metabolism
- 6 Reduced ferredoxin + 8 H+ + Sulfite → 6 Oxidized ferredoxin + 3 H2O + Hydrogen sulfide in the cytosol. Ferredoxin-sulfite reductase (EC 1.8.7.1), encoded by k141_107_3.

Aminosugar metabolism
- H2O + UDP-N-acetyl-D-glucosamine ⇌ N-Acetyl-D-mannosamine + H+ + UDP in the cytosol. UDP-N-acetyl-D-glucosamine 2-epimerase (Hydrolysis) (EC 3.2.1.183, 5.1.3.14, 5.1.3.7), encoded by k141_103_21 or k141_38_7.
- UDP-N-acetyl-D-glucosamine ⇌ UDP-N-acetyl-D-galactosamine in the cytosol. UDP-N-acetylglucosamine 4-epimerase (EC 5.1.3.2, 5.1.3.7), encoded by k141_150_62 or k141_38_7 or k141_53_10.

UREA CYCLE
- H2O + 2 H+ + Urea → CO2 + 2 Ammonium in the cytosol. Urease (EC 3.5.1.5), encoded by k141_80_32.